Path2Models BMID000000141812: Aflatoxin biosynthesis
Organism: Arthromitus sp. (strain SFB-mouse-Japan)
1 reaction and 4 genes.
The model assigns no subsystems; reactions are grouped by the KEGG pathway of their KEGG reaction, so a group may be only a fragment of its pathway. Arrows are two-way because the pipeline did not curate directions.

1. Acetyl-CoA:carbon-dioxide ligase (ADP-forming), EC 6.4.1.2
   H(+) + malonyl-CoA(5-) + ADP + phosphate <=> acetyl-CoA(4-) + ATP + bicarbonate  (intracellular)
   Genes: SFBM_0845 or SFBM_0846 or SFBM_0847 or SFBM_0849

Genes: SFBM_0845, SFBM_0846, SFBM_0847, SFBM_0849